Transport in Cereibacter sphaeroides (part 1 of 3)
Subsystem of f6p_gapfilled (CRISPR-CARB/Rhodobacter_sphaeroides_GEMs), a genome-scale metabolic model of Cereibacter sphaeroides. It holds 470 reactions and 326 genes.
The model file names no subsystems; reactions are grouped by the subsystem or pathway that their identifiers have in BiGG, VMH, KEGG or MetaCyc, so a group may be only a fragment of its pathway.

1. L arginine transport via diffusion extracellular to periplasm
   L Arginine e [extracellular] <-> L Arginine p [periplasm]
   Genes: RSP_0842

2. L arginine transport via ABC system periplasm
   L Arginine p [periplasm] + ATP_c [cytosol] + H2O_c [cytosol] -> ADP_c [cytosol] + L Arginine c [cytosol] + H_c [cytosol] + Phosphate_c [cytosol]
   Genes: RSP_3950 and RSP_3951 and RSP_3952 and RSP_3953

3. ATP synthase four protons for one ATP periplasm, EC 3.6.3.14
   ADP_c [cytosol] + 4 H_p [periplasm] + Phosphate_c [cytosol] <-> ATP_c [cytosol] + H2O_c [cytosol] + 3 H_c [cytosol]
   Genes: RSP_2297 and RSP_2299 and RSP_2298 and RSP_1038 and (RSP_1035 or RSP_1036 or RSP_7012)

4. L glutamate transport via ABC system periplasm
   ATP_c [cytosol] + L Glutamate p [periplasm] + H2O_c [cytosol] -> ADP_c [cytosol] + L Glutamate c [cytosol] + H_c [cytosol] + Phosphate_c [cytosol]
   Genes: RSP_1747 and RSP_1748 and RSP_1749 and RSP_1750

5. molybdate transport via ABC system periplasm
   ATP_c [cytosol] + H2O_c [cytosol] + Molybdate_p [periplasm] <-> ADP_c [cytosol] + H_c [cytosol] + Molybdate_c [cytosol] + Phosphate_c [cytosol]
   Genes: RSP_3871 and RSP_3869 and RSP_3868

6. CustomReaction
   ATP_c [cytosol] + H2O_c [cytosol] + Nitrate_p [periplasm] <-> ADP_c [cytosol] + H_c [cytosol] + Nitrate_c [cytosol] + Phosphate_c [cytosol]
   Genes: (RSP_3154 and RSP_3151 and RSP_3152 and RSP_3153) or (RSP_3154 and RSP_0180 and RSP_0181 and RSP_0179)

7. ubiquinol ferricytochrome c oxidoreductase
   2 Cytochrome c3 c [cytosol] + 2 H_c [cytosol] + QH2_c [cytosol] <-> 2 Cytochrome c2 c [cytosol] + 4 H_p [periplasm] + Q_c [cytosol]
   Genes: RSP_1394 and RSP_1395

8. ferrocytochrome c oxygen oxidoreductase
   4 Cytochrome c2 c [cytosol] + 8 H_c [cytosol] + O2_c [cytosol] -> 4 Cytochrome c3 c [cytosol] + 2 H2O_c [cytosol] + 4 H_p [periplasm]
   Genes: (RSP_1877 and RSP_1826 and RSP_1829) or (RSP_0117 and RSP_0118 and RSP_1829) or (RSP_0696 and RSP_0695 and RSP_0694 and RSP_0693)

9. L aspartate transport via ABC system periplasm
   L Aspartate p [periplasm] + ATP_c [cytosol] + H2O_c [cytosol] -> ADP_c [cytosol] + L Aspartate c [cytosol] + H_c [cytosol] + Phosphate_c [cytosol]
   Genes: RSP_1747 and RSP_1748 and RSP_1749 and RSP_1750

10. NADH ubiquinone oxidoreductase
   5 H_c [cytosol] + NADH_c [cytosol] + Q_c [cytosol] <-> 4 H_p [periplasm] + NAD_c [cytosol] + QH2_c [cytosol]
   Genes: (RSP_0100 and RSP_0101 and RSP_0102 and RSP_0103 and RSP_0104 and RSP_0105 and RSP_0106 and RSP_0107 and RSP_0108 and RSP_0109 and RSP_0110 and RSP_0111 and RSP_0112) or (RSP_2512 and RSP_2513 and RSP_2514 and RSP_2515 and RSP_2516 and RSP_2518 and RSP_2521 and RSP_2522 and RSP_2523 and RSP_2525 and RSP_2526 and RSP_2527 and RSP_2529 and RSP_2530)

11. NADPH NAD oxidoreductase AB specific, EC 1.6.1.1
   2 H_p [periplasm] + NADH_c [cytosol] + NADP_c [cytosol] -> 2 H_c [cytosol] + NAD_c [cytosol] + NADPH_c [cytosol]
   Genes: RSP_0240 and RSP_0239

12. ferrocytochrome c oxygen oxidoreductase
   2 H_c [cytosol] + 0.5 O2_c [cytosol] + QH2_c [cytosol] -> H2O_c [cytosol] + 2 H_p [periplasm] + Q_c [cytosol]
   Genes: RSP_3097 and RSP_3098 Closed in the default model.

13. L glutamine transport via ABC system periplasm
   ATP_c [cytosol] + L Glutamine p [periplasm] + H2O_c [cytosol] -> ADP_c [cytosol] + L Glutamine c [cytosol] + H_c [cytosol] + Phosphate_c [cytosol]
   Genes: (RSP_1747 and RSP_1748 and RSP_1749 and RSP_1750) or (RSP_0371 and RSP_0372 and RSP_0373 and RSP_0374)

14. sodium transport out via proton antiport cytoplasm to periplasm
   H_p [periplasm] + Na_c [cytosol] <-> H_c [cytosol] + Na_p [periplasm]
   Genes: RSP_0998

15. formate transport via proton symport uptake only periplasm
   Formate_p [periplasm] + H_p [periplasm] <-> Formate_c [cytosol] + H_c [cytosol]
   Genes: unknown gene

16. D gluconate transport via proton symport reversible periplasm
   GLCN_p [periplasm] + H_p [periplasm] <-> GLCN_c [cytosol] + H_c [cytosol]
   Genes: unknown gene

17. D glucuronate transport via proton symport reversible periplasm
   Glucuronate_p [periplasm] + H_p [periplasm] <-> Glucuronate_c [cytosol] + H_c [cytosol]
   Genes: unknown gene

18. nitrite transport in via proton symport reversible periplasm
   H_p [periplasm] + Nitrite_p [periplasm] <-> H_c [cytosol] + Nitrite_c [cytosol]
   Genes: unknown gene

19. CustomReaction
   2 3 Cyclic AMP p [periplasm] + H_p [periplasm] <-> 2 3 Cyclic AMP c [cytosol] + H_c [cytosol]
   Genes: unknown gene

20. CustomReaction
   2 3 Cyclic UMP p [periplasm] + H_p [periplasm] <-> 2 3 Cyclic UMP c [cytosol] + H_c [cytosol]
   Genes: unknown gene

21. CustomReaction
   2 3 Cyclic GMP p [periplasm] + H_p [periplasm] <-> 2 3 Cyclic GMP c [cytosol] + H_c [cytosol]
   Genes: unknown gene

22. CustomReaction
   D Altronate p [periplasm] + H_p [periplasm] <-> D Altronate c [cytosol] + H_c [cytosol]
   Genes: unknown gene

23. CustomReaction
   Hippurate_p [periplasm] + H_p [periplasm] <-> Hippurate_c [cytosol] + H_c [cytosol]
   Genes: unknown gene

24. CustomReaction
   Chitobiose_p [periplasm] + H_p [periplasm] <-> Chitobiose_c [cytosol] + H_c [cytosol]
   Genes: unknown gene

25. CustomReaction
   R 1 Aminopropan 2 yl phosphate p [periplasm] + H_p [periplasm] <-> R 1 Aminopropan 2 yl phosphate c [cytosol] + H_c [cytosol]
   Genes: unknown gene

26. CustomReaction
   5 Methylthioadenosine p [periplasm] + H_p [periplasm] <-> 5 Methylthioadenosine c [cytosol] + H_c [cytosol]
   Genes: unknown gene

27. CustomReaction
   Glycolaldehyde_p [periplasm] + H_p [periplasm] <-> Glycolaldehyde_c [cytosol] + H_c [cytosol]
   Genes: unknown gene

28. CustomReaction
   MTTL_p [periplasm] + H_p [periplasm] <-> MTTL_c [cytosol] + H_c [cytosol]
   Genes: unknown gene

29. CustomReaction
   H_p [periplasm] + meso Tartrate p [periplasm] <-> H_c [cytosol] + meso Tartrate c [cytosol]
   Genes: unknown gene

30. CustomReaction
   4 Coumarate p [periplasm] + H_p [periplasm] <-> 4 Coumarate c [cytosol] + H_c [cytosol]
   Genes: unknown gene

31. CustomReaction
   H_p [periplasm] + Selenide_p [periplasm] <-> H_c [cytosol] + Selenide_c [cytosol]
   Genes: unknown gene

32. CustomReaction
   5 Methylcytosine p [periplasm] + H_p [periplasm] <-> 5 Methylcytosine c [cytosol] + H_c [cytosol]
   Genes: unknown gene

33. CustomReaction
   Aminoacetaldehyde_p [periplasm] + H_p [periplasm] <-> Aminoacetaldehyde_c [cytosol] + H_c [cytosol]
   Genes: unknown gene

34. ethanolamine transport in via proton symport
   Aminoethanol_p [periplasm] + H_p [periplasm] <-> Aminoethanol_c [cytosol] + H_c [cytosol]
   Genes: unknown gene

35. CustomReaction
   5 Deoxyadenosine p [periplasm] + H_p [periplasm] <-> 5 Deoxyadenosine c [cytosol] + H_c [cytosol]
   Genes: unknown gene

36. CustomReaction
   3 Sulfopyruvate p [periplasm] + H_p [periplasm] <-> 3 Sulfopyruvate c [cytosol] + H_c [cytosol]
   Genes: unknown gene

37. CustomReaction
   4 Aminobutanal p [periplasm] + H_p [periplasm] <-> 4 Aminobutanal c [cytosol] + H_c [cytosol]
   Genes: unknown gene

38. CustomReaction
   3 UMP p [periplasm] + H_p [periplasm] <-> 3 UMP c [cytosol] + H_c [cytosol]
   Genes: unknown gene

39. CustomReaction
   Gp_p [periplasm] + H_p [periplasm] <-> Gp_c [cytosol] + H_c [cytosol]
   Genes: unknown gene

40. CustomReaction
   3 CMP p [periplasm] + H_p [periplasm] <-> 3 CMP c [cytosol] + H_c [cytosol]
   Genes: unknown gene

41. 2 Hydroxybutanoic acid transport via proton symport
   2 Hydroxybutyrate p [periplasm] + H_p [periplasm] <-> 2 Hydroxybutyrate c [cytosol] + H_c [cytosol]
   Genes: unknown gene

42. 2 Methylmaleate transport via proton symport
   Citraconate [periplasm] + H_p [periplasm] <-> Citraconate [cytosol] + H_c [cytosol]
   Genes: unknown gene

43. S S Tartaric acid transport via proton symport
   CPD1277 [periplasm] + H_p [periplasm] <-> CPD1276 [cytosol] + H_c [cytosol]
   Genes: unknown gene

44. 3 Oxalomalate transport via proton symport
   3 Oxalomalate p [periplasm] + H_p [periplasm] <-> 3 Oxalomalate c [cytosol] + H_c [cytosol]
   Genes: unknown gene

45. Palatinose transport via proton symport
   H_p [periplasm] + Palatinose_p [periplasm] <-> H_c [cytosol] + Palatinose_c [cytosol]
   Genes: unknown gene

46. R Tartaric acid transport via proton symport
   H_p [periplasm] + Tartrate_p [periplasm] <-> H_c [cytosol] + Tartrate_c [cytosol]
   Genes: unknown gene

47. S 2 Methylmalate transport via proton symport
   Citramalate [periplasm] + H_p [periplasm] <-> Citramalate [cytosol] + H_c [cytosol]
   Genes: unknown gene

48. Dextrin transport via proton symport
   Dextrin_p [periplasm] + H_p [periplasm] <-> Dextrin_c [cytosol] + H_c [cytosol]
   Genes: unknown gene

49. 4 Hydroxyphenylacetate transport via proton symport
   4 Hydroxyphenylacetate p [periplasm] + H_p [periplasm] <-> 4 Hydroxyphenylacetate c [cytosol] + H_c [cytosol]
   Genes: unknown gene

50. Tyramine transport via proton symport
   H_p [periplasm] + Tyramine_p [periplasm] <-> H_c [cytosol] + Tyramine_c [cytosol]
   Genes: unknown gene

51. Acetoin transport via proton symport
   ACTN_p [periplasm] + H_p [periplasm] <-> ACTN_c [cytosol] + H_c [cytosol]
   Genes: unknown gene

52. 5 Aminopentanoate transport via proton symport
   5 Aminopentanoate p [periplasm] + H_p [periplasm] <-> 5 Aminopentanoate c [cytosol] + H_c [cytosol]
   Genes: unknown gene

53. Malonate transport via proton symport
   H_p [periplasm] + Malonate_p [periplasm] <-> H_c [cytosol] + Malonate_c [cytosol]
   Genes: unknown gene

54. 4 Aminobutanoate transport via proton symport
   GABA_p [periplasm] + H_p [periplasm] <-> GABA_c [cytosol] + H_c [cytosol]
   Genes: unknown gene

55. D Galacturonate transport via proton symport
   D Galacturonate p [periplasm] + H_p [periplasm] <-> D Galacturonate c [cytosol] + H_c [cytosol]
   Genes: unknown gene

56. Inosine transport via proton symport
   H_p [periplasm] + Inosine_p [periplasm] <-> H_c [cytosol] + Inosine_c [cytosol]
   Genes: unknown gene

57. Thymidine transport via proton symport
   H_p [periplasm] + Thymidine_p [periplasm] <-> H_c [cytosol] + Thymidine_c [cytosol]
   Genes: unknown gene

58. Butanoic acid transport via proton symport
   Butyrate_p [periplasm] + H_p [periplasm] <-> Butyrate_c [cytosol] + H_c [cytosol]
   Genes: unknown gene

59. Acetoacetate transport via proton symport
   Acetoacetate_p [periplasm] + H_p [periplasm] <-> Acetoacetate_c [cytosol] + H_c [cytosol]
   Genes: unknown gene

60. � Hydroxy Butyric Acid transport via proton symport
   S 3 Hydroxybutanoate p [periplasm] + H_p [periplasm] <-> S 3 Hydroxybutanoate c [cytosol] + H_c [cytosol]
   Genes: unknown gene

61. 5 Dehydro D gluconate transport via proton symport
   5 Dehydrogluconate p [periplasm] + H_p [periplasm] <-> 5 Dehydrogluconate c [cytosol] + H_c [cytosol]
   Genes: unknown gene

62. D Galactonolactone transport via proton symport
   D Galactonolactone p [periplasm] + H_p [periplasm] <-> D Galactonolactone c [cytosol] + H_c [cytosol]
   Genes: unknown gene

63. Urate transport via proton symport
   H_p [periplasm] + Urate_p [periplasm] <-> H_c [cytosol] + Urate_c [cytosol]
   Genes: unknown gene

64. Xanthosine transport via proton symport
   H_p [periplasm] + Xanthosine_p [periplasm] <-> H_c [cytosol] + Xanthosine_c [cytosol]
   Genes: unknown gene

65. Guanosine transport via proton symport
   Guanosine_p [periplasm] + H_p [periplasm] <-> Guanosine_c [cytosol] + H_c [cytosol]
   Genes: unknown gene

66. Cytidine transport via proton symport
   Cytidine [periplasm] + H_p [periplasm] <-> Cytidine [cytosol] + H_c [cytosol]
   Genes: unknown gene

67. N Acetyl D glucosamine transport via proton symport
   N Acetyl D glucosamine p [periplasm] + H_p [periplasm] <-> N Acetyl D glucosamine c [cytosol] + H_c [cytosol]
   Genes: unknown gene

68. Agmatine transport via proton symport
   Agmatine_p [periplasm] + H_p [periplasm] <-> Agmatine_c [cytosol] + H_c [cytosol]
   Genes: unknown gene

69. L Citrulline transport via proton symport
   Citrulline_p [periplasm] + H_p [periplasm] <-> Citrulline_c [cytosol] + H_c [cytosol]
   Genes: unknown gene

70. D Glutamate transport via proton symport
   D Glutamate p [periplasm] + H_p [periplasm] <-> D Glutamate c [cytosol] + H_c [cytosol]
   Genes: unknown gene

71. L Tyrosine transport via proton symport
   H_p [periplasm] + L Tyrosine p [periplasm] <-> H_c [cytosol] + L Tyrosine c [cytosol]
   Genes: unknown gene

72. Histamine transport via proton symport
   H_p [periplasm] + Histamine_p [periplasm] <-> H_c [cytosol] + Histamine_c [cytosol]
   Genes: unknown gene

73. D Lysine transport via proton symport
   H_p [periplasm] + D Lysine p [periplasm] <-> H_c [cytosol] + D Lysine c [cytosol]
   Genes: unknown gene

74. D Asparagine transport via proton symport
   D Asparagine p [periplasm] + H_p [periplasm] <-> D Asparagine c [cytosol] + H_c [cytosol]
   Genes: unknown gene

75. Triphosphate transport via proton symport
   H_p [periplasm] + Triphosphate_p [periplasm] <-> H_c [cytosol] + Triphosphate_c [cytosol]
   Genes: unknown gene

76. Diphosphate transport via proton symport
   H_p [periplasm] + PPi_p [periplasm] <-> H_c [cytosol] + PPi_c [cytosol]
   Genes: unknown gene

77. Carbamoyl phosphate transport via proton symport
   Carbamoylphosphate_p [periplasm] + H_p [periplasm] <-> Carbamoylphosphate_c [cytosol] + H_c [cytosol]
   Genes: unknown gene

78. 2 Phospho D glycerate transport via proton symport
   2 Phospho D glycerate p [periplasm] + H_p [periplasm] <-> 2 Phospho D glycerate c [cytosol] + H_c [cytosol]
   Genes: unknown gene

79. GMP transport via proton symport
   GMP_p [periplasm] + H_p [periplasm] <-> GMP_c [cytosol] + H_c [cytosol]
   Genes: unknown gene

80. Phosphoenolpyruvate transport via proton symport
   H_p [periplasm] + Phosphoenolpyruvate_p [periplasm] <-> H_c [cytosol] + Phosphoenolpyruvate_c [cytosol]
   Genes: unknown gene

81. D Glucose 6 phosphate transport via proton symport
   D glucose 6 phosphate p [periplasm] + H_p [periplasm] <-> D glucose 6 phosphate c [cytosol] + H_c [cytosol]
   Genes: unknown gene

82. D Glucosamine 6 phosphate transport via proton symport
   D Glucosamine phosphate p [periplasm] + H_p [periplasm] <-> D Glucosamine phosphate c [cytosol] + H_c [cytosol]
   Genes: unknown gene

83. CMP transport via proton symport
   CMP_p [periplasm] + H_p [periplasm] <-> CMP_c [cytosol] + H_c [cytosol]
   Genes: unknown gene

84. D Mannose 6 phosphate transport via proton symport
   H_p [periplasm] + D mannose 6 phosphate p [periplasm] <-> H_c [cytosol] + D mannose 6 phosphate c [cytosol]
   Genes: unknown gene

85. O Phospho L serine transport via proton symport
   H_p [periplasm] + phosphoserine_p [periplasm] <-> H_c [cytosol] + phosphoserine_c [cytosol]
   Genes: unknown gene

86. UMP transport via proton symport
   H_p [periplasm] + UMP_p [periplasm] <-> H_c [cytosol] + UMP_c [cytosol]
   Genes: unknown gene

87. dTMP transport via proton symport
   dTMP_p [periplasm] + H_p [periplasm] <-> dTMP_c [cytosol] + H_c [cytosol]
   Genes: unknown gene

88. Trimetaphosphate transport via proton symport
   H_p [periplasm] + Trimetaphosphate_p [periplasm] <-> H_c [cytosol] + Trimetaphosphate_c [cytosol]
   Genes: unknown gene

89. Glycerol 2 phosphate transport via proton symport
   Glycerol 2 phosphate p [periplasm] + H_p [periplasm] <-> Glycerol 2 phosphate c [cytosol] + H_c [cytosol]
   Genes: unknown gene

90. 2 Phosphoglycolate transport via proton symport
   2 Phosphoglycolate p [periplasm] + H_p [periplasm] <-> 2 Phosphoglycolate c [cytosol] + H_c [cytosol]
   Genes: unknown gene

91. 6 Phospho D gluconate transport via proton symport
   6 Phospho D gluconate p [periplasm] + H_p [periplasm] <-> 6 Phospho D gluconate c [cytosol] + H_c [cytosol]
   Genes: unknown gene

92. 3 5 Cyclic CMP transport via proton symport
   3 5 Cyclic CMP p [periplasm] + H_p [periplasm] <-> 3 5 Cyclic CMP c [cytosol] + H_c [cytosol]
   Genes: unknown gene

93. L Arginine phosphate transport via proton symport
   Phosphoarginine_p [periplasm] + H_p [periplasm] <-> Phosphoarginine_c [cytosol] + H_c [cytosol]
   Genes: unknown gene

94. D O Phosphoserine transport via proton symport
   H_p [periplasm] + D O Phosphoserine p [periplasm] <-> H_c [cytosol] + D O Phosphoserine c [cytosol]
   Genes: unknown gene

95. Phosphotyrosine transport via proton symport
   H_p [periplasm] + Phosphotyrosine_p [periplasm] <-> H_c [cytosol] + Phosphotyrosine_c [cytosol]
   Genes: unknown gene

96. Phosphocreatine transport via proton symport
   Phosphocreatine [periplasm] + H_p [periplasm] <-> Phosphocreatine [cytosol] + H_c [cytosol]
   Genes: unknown gene

97. Ethanolamine phosphate transport via proton symport
   Phosphoethanolamine_p [periplasm] + H_p [periplasm] <-> Phosphoethanolamine_c [cytosol] + H_c [cytosol]
   Genes: unknown gene

98. Sulfur transport via proton symport
   H_p [periplasm] + S_p [periplasm] <-> H_c [cytosol] + S_c [cytosol]
   Genes: unknown gene

99. D Cysteine transport via proton symport
   D Cysteine p [periplasm] + H_p [periplasm] <-> D Cysteine c [cytosol] + H_c [cytosol]
   Genes: unknown gene

100. Tetrathionate transport via proton symport
   H_p [periplasm] + Tetrathionate_p [periplasm] <-> H_c [cytosol] + Tetrathionate_c [cytosol]
   Genes: unknown gene

101. 2 Deoxy D glucose 6 phosphate transport via proton symport
   2 Deoxy D glucose 6 phosphate p [periplasm] + H_p [periplasm] <-> 2 Deoxy D glucose 6 phosphate c [cytosol] + H_c [cytosol]
   Genes: unknown gene

102. 2 Deoxy D glucose transport via proton symport
   2 Deoxy D glucose p [periplasm] + H_p [periplasm] <-> 2 Deoxy D glucose c [cytosol] + H_c [cytosol]
   Genes: unknown gene

103. 3 Hydroxypropanoate transport via proton symport
   Hydracrylic_acid [periplasm] + H_p [periplasm] <-> Hydracrylic_acid [cytosol] + H_c [cytosol]
   Genes: unknown gene

104. Glycogen_transport
   Glycogen_p [periplasm] + H_p [periplasm] <-> Glycogen_c [cytosol] + H_c [cytosol]
   Genes: unknown gene

105. Creatine transport via proton symport
   Creatine [periplasm] + H_p [periplasm] <-> Creatine [cytosol] + H_c [cytosol]
   Genes: unknown gene

106. Phosphonoacetate transport via proton symport
   Fosfonet [periplasm] + H_p [periplasm] <-> Fosfonet [cytosol] + H_c [cytosol]
   Genes: unknown gene

107. L Threonine O 3 phosphate transport via proton symport
   H_p [periplasm] + L Threonine phosphate p [periplasm] <-> H_c [cytosol] + L Threonine phosphate c [cytosol]
   Genes: unknown gene

108. L Cystathionine transport via proton symport
   Cystathionine [periplasm] + H_p [periplasm] <-> Cystathionine [cytosol] + H_c [cytosol]
   Genes: unknown gene

109. Hypotaurine transport via proton symport
   Hypotaurine [periplasm] + H_p [periplasm] <-> Hypotaurine [cytosol] + H_c [cytosol]
   Genes: unknown gene

110. D Galactarate transport via proton symport
   D Mucic acid p [periplasm] + H_p [periplasm] <-> D Mucic acid c [cytosol] + H_c [cytosol]
   Genes: unknown gene

111. protein Npi phospho L histidine sugar phosphotransferase
   D Fructose p [periplasm] + Phosphoenolpyruvate_c [cytosol] <-> D fructose 1 phosphate c [cytosol] + Pyruvate_c [cytosol]
   Genes: RSP_1786 and RSP_1788

112. CustomReaction
   2 Na_p [periplasm] + Pyruvate_p [periplasm] <-> 2 Na_c [cytosol] + Pyruvate_c [cytosol]
   Genes: RSP_0097 and RSP_6094 and RSP_0099

113. CustomReaction
   2 Oxovalerate p [periplasm] + 2 Na_p [periplasm] <-> 2 Oxovalerate c [cytosol] + 2 Na_c [cytosol]
   Genes: RSP_0097 and RSP_6094 and RSP_0099

114. CustomReaction
   L Malate p [periplasm] + 2 Na_p [periplasm] <-> L Malate c [cytosol] + 2 Na_c [cytosol]
   Genes: RSP_0910

115. CustomReaction
   Fumarate_p [periplasm] + 2 Na_p [periplasm] <-> Fumarate_c [cytosol] + 2 Na_c [cytosol]
   Genes: RSP_0910

116. calcium sodium antiporter 1 1
   Ca2_c [cytosol] + Na_p [periplasm] <-> Ca2_p [periplasm] + Na_c [cytosol]
   Genes: RSP_2638

117. calcium Ca2 transport via diffusion extracellular to periplasm
   Ca2_e [extracellular] <-> Ca2_p [periplasm]
   Genes: RSP_0842

118. CustomReaction
   Na_p [periplasm] + Sulfate_p [periplasm] <-> Na_c [cytosol] + Sulfate_c [cytosol]
   Genes: RSP_3330 or RSP_0656

119. CustomReaction
   D Malate p [periplasm] + 2 Na_p [periplasm] <-> D Malate c [cytosol] + 2 Na_c [cytosol]
   Genes: RSP_0910

120. Allantoin transport via proton symport
   Allantoin_p [periplasm] + Na_p [periplasm] <-> Allantoin_c [cytosol] + Na_c [cytosol]
   Genes: RSP_3174

121. maltose alpha D glucosylmutase
   D Mannose p [periplasm] + Phosphoenolpyruvate_c [cytosol] -> D mannose 6 phosphate c [cytosol] + Pyruvate_c [cytosol]
   Genes: RSP_1685

122. iron III transport via ABC system periplasm to cytoplasm
   ATP_c [cytosol] + Iron (Fe3+) [periplasm] + H2O_c [cytosol] -> ADP_c [cytosol] + Iron (Fe3+) [cytosol] + H_c [cytosol] + Phosphate_c [cytosol]
   Genes: (RSP_3413 and RSP_3414 and RSP_3415 and RSP_3416) or (RSP_3392 and RSP_3391 and RSP_3390) or (RSP_2403 and RSP_2404 and RSP_2405) or (RSP_1439 and RSP_1437 and RSP_1438) or (RSP_3079 and RSP_3220 and RSP_3222 and RSP_3221)

123. Glycine betaine transport via ABC system periplasm
   ATP_c [cytosol] + BET_p [periplasm] + H2O_c [cytosol] -> ADP_c [cytosol] + BET_c [cytosol] + H_c [cytosol] + Phosphate_c [cytosol]
   Genes: (RSP_3059 and RSP_3058 and RSP_3057) or (RSP_3998 and RSP_3999 and RSP_4000)

124. L proline transport via ABC system periplasm
   ATP_c [cytosol] + H2O_c [cytosol] + L Proline p [periplasm] -> ADP_c [cytosol] + H_c [cytosol] + Phosphate_c [cytosol] + L Proline c [cytosol]
   Genes: RSP_2181 and RSP_2180 and RSP_2179

125. choline transport via ABC system periplasm
   ATP_c [cytosol] + Choline_p [periplasm] + H2O_c [cytosol] -> ADP_c [cytosol] + Choline_c [cytosol] + H_c [cytosol] + Phosphate_c [cytosol]
   Genes: RSP_2181 and RSP_2180 and RSP_2179

126. CustomReaction
   ATP_c [cytosol] + H2O_c [cytosol] + Sorbitol_p [periplasm] -> ADP_c [cytosol] + H_c [cytosol] + Phosphate_c [cytosol] + Sorbitol_c [cytosol]
   Genes: (RSP_0091 and RSP_0092 and RSP_0093 and RSP_0094) or (RSP_4037 and RSP_4035 and RSP_4034)

127. CustomReaction
   ATP_c [cytosol] + H2O_c [cytosol] + D Mannitol p [periplasm] -> ADP_c [cytosol] + H_c [cytosol] + D Mannitol c [cytosol] + Phosphate_c [cytosol]
   Genes: (RSP_0091 and RSP_0092 and RSP_0093 and RSP_0094) or (RSP_4037 and RSP_4035 and RSP_4034)

128. L asparagine transport via ABC system periplasm
   L Asparagine p [periplasm] + ATP_c [cytosol] + H2O_c [cytosol] -> ADP_c [cytosol] + L Asparagine c [cytosol] + H_c [cytosol] + Phosphate_c [cytosol]
   Genes: RSP_0346 and RSP_0347 and RSP_0348 and RSP_0349

129. D alanyl D alanine DalaDala transport via ABC system periplasm
   Ala Ala p [periplasm] + ATP_c [cytosol] + H2O_c [cytosol] -> ADP_c [cytosol] + Ala Ala c [cytosol] + H_c [cytosol] + Phosphate_c [cytosol]
   Genes: (RSP_0804 and RSP_0805 and RSP_0806 and RSP_0807) or (RSP_0803 and RSP_0805 and RSP_0806 and RSP_0807) or (RSP_1451 and RSP_1452 and RSP_1453 and RSP_1454) or (RSP_3524 and RSP_3523 and RSP_3522 and RSP_3520) or (RSP_3525 and RSP_3523 and RSP_3522 and RSP_3520) or (RSP_3248 and RSP_3249 and RSP_3250 and RSP_3251) or (RSP_3255 and RSP_3257 and RSP_3258 and RSP_3252) or (RSP_0704 and RSP_0703 and RSP_0702 and RSP_0701) or (RSP_3231 and RSP_3232 and RSP_3235 and RSP_3236) or (RSP_3231 and RSP_3232 and RSP_3235 and RSP_3235) or (RSP_2702 and RSP_2700 and RSP_2701 and unknown gene)

130. thiosulfate transport via ABC system periplasm
   ATP_c [cytosol] + H2O_c [cytosol] + H2S2O3_p [periplasm] -> ADP_c [cytosol] + H_c [cytosol] + Phosphate_c [cytosol] + H2S2O3_c [cytosol]
   Genes: (RSP_3696 and RSP_3697 and RSP_3698 and RSP_3699) or (RSP_3858 and RSP_3861 and RSP_3860 and RSP_3859)

131. thiamine transport via ABC system periplasm
   ATP_c [cytosol] + H2O_c [cytosol] + Thiamin_p [periplasm] -> ADP_c [cytosol] + H_c [cytosol] + Phosphate_c [cytosol] + Thiamin_c [cytosol]
   Genes: RSP_1391 and RSP_1392 and RSP_1393

132. putrescine transport via ABC system periplasm
   ATP_c [cytosol] + H2O_c [cytosol] + Putrescine_p [periplasm] -> ADP_c [cytosol] + H_c [cytosol] + Phosphate_c [cytosol] + Putrescine_c [cytosol]
   Genes: (RSP_2397 and RSP_2398 and RSP_2399 and RSP_2400) or (RSP_3337 and RSP_3335 and RSP_3336 and RSP_3338) or (RSP_0016 and RSP_0017 and RSP_0015 and RSP_0161) or (RSP_2158 and RSP_2156 and RSP_2157 and RSP_2159) or (RSP_3038 and RSP_3039 and RSP_3040 and RSP_3041)

133. spermidine transport via ABC system periplasm
   ATP_c [cytosol] + H2O_c [cytosol] + Spermidine_p [periplasm] -> ADP_c [cytosol] + H_c [cytosol] + Phosphate_c [cytosol] + Spermidine_c [cytosol]
   Genes: (RSP_3337 and RSP_3335 and RSP_3336 and RSP_3338) or (RSP_0016 and RSP_0017 and RSP_0015 and RSP_0161) or (RSP_2158 and RSP_2156 and RSP_2157 and RSP_2159) or (RSP_3038 and RSP_3039 and RSP_3040 and RSP_3041)

134. maltose transport via ABC system periplasm
   ATP_c [cytosol] + H2O_c [cytosol] + Maltose_p [periplasm] -> ADP_c [cytosol] + H_c [cytosol] + Maltose_c [cytosol] + Phosphate_c [cytosol]
   Genes: (RSP_3941 and RSP_3942 and RSP_3943 and RSP_3948) or (RSP_2870 and RSP_2871 and RSP_2872 and RSP_2873)

135. sn Glycerol 3 phosphate transport via ABC system periplasm
   ATP_c [cytosol] + Glycerol 3 phosphate p [periplasm] + H2O_c [cytosol] -> ADP_c [cytosol] + Glycerol 3 phosphate c [cytosol] + H_c [cytosol] + Phosphate_c [cytosol]
   Genes: (RSP_3287 and RSP_3288 and RSP_3289 and RSP_3290) or (RSP_3672 and RSP_3673 and RSP_3674 and RSP_3677)

136. CustomReaction
   ATP_c [cytosol] + Glycerol_p [periplasm] + H2O_c [cytosol] -> ADP_c [cytosol] + Glycerol_c [cytosol] + H_c [cytosol] + Phosphate_c [cytosol]
   Genes: (RSP_2663 and RSP_2665 and RSP_2666 and RSP_2667) or (RSP_2663 and RSP_2665 and RSP_2666 and RSP_2669)

137. D ribose transport via ABC system periplasm
   ATP_c [cytosol] + H2O_c [cytosol] + D Ribose p [periplasm] -> ADP_c [cytosol] + H_c [cytosol] + Phosphate_c [cytosol] + D Ribose c [cytosol]
   Genes: (RSP_6150 and RSP_1247 and RSP_1249) or (RSP_2365 and RSP_2367 and RSP_2366 and RSP_2368) or (RSP_3732 and RSP_3735 and RSP_3734 and RSP_3733) or (RSP_3687 and RSP_3689 and RSP_3688)

138. D xylose transport via ABC system periplasm
   ATP_c [cytosol] + H2O_c [cytosol] + Xylose_p [periplasm] -> ADP_c [cytosol] + H_c [cytosol] + Phosphate_c [cytosol] + Xylose_c [cytosol]
   Genes: (RSP_1178 and RSP_1179 and RSP_1180) or (RSP_3701 and RSP_3703 and RSP_3702)

139. CustomReaction
   ATP_c [cytosol] + D Fructose p [periplasm] + H2O_c [cytosol] -> ADP_c [cytosol] + D Fructose c [cytosol] + H_c [cytosol] + Phosphate_c [cytosol]
   Genes: RSP_0990 and RSP_0989 and RSP_0988

140. phosphate transport via ABC system uptake periplasm
   ATP_c [cytosol] + H2O_c [cytosol] + Phosphate_p [periplasm] -> ADP_c [cytosol] + H_c [cytosol] + 2 Phosphate_c [cytosol]
   Genes: RSP_2601 and RSP_2602 and RSP_2603 and RSP_2604

141. L histidine transport via ABC system periplasm
   ATP_c [cytosol] + H2O_c [cytosol] + L Histidine p [periplasm] -> ADP_c [cytosol] + H_c [cytosol] + L Histidine c [cytosol] + Phosphate_c [cytosol]
   Genes: RSP_3457 and RSP_3459 and RSP_3458 and RSP_3460

142. L lysine transport via ABC system periplasm
   ATP_c [cytosol] + H2O_c [cytosol] + L Lysine p [periplasm] -> ADP_c [cytosol] + H_c [cytosol] + L Lysine c [cytosol] + Phosphate_c [cytosol]
   Genes: RSP_3457 and RSP_3459 and RSP_3458 and RSP_3460

143. L cysteine uptake via ABC system periplasm
   ATP_c [cytosol] + L Cysteine p [periplasm] + H2O_c [cytosol] -> ADP_c [cytosol] + L Cysteine c [cytosol] + H_c [cytosol] + Phosphate_c [cytosol]
   Genes: RSP_3742 and RSP_3744 and RSP_3745

144. D Alanine ABC transporter
   D Alanine p [periplasm] + ATP_c [cytosol] + H2O_c [cytosol] -> ADP_c [cytosol] + D Alanine c [cytosol] + H_c [cytosol] + Phosphate_c [cytosol]
   Genes: unknown gene

145. L alanine transport via ABC system periplasm
   L Alanine p [periplasm] + ATP_c [cytosol] + H2O_c [cytosol] -> ADP_c [cytosol] + L Alanine c [cytosol] + H_c [cytosol] + Phosphate_c [cytosol]
   Genes: unknown gene

146. glycine transport via ABC system
   ATP_c [cytosol] + Glycine_p [periplasm] + H2O_c [cytosol] -> ADP_c [cytosol] + Glycine_c [cytosol] + H_c [cytosol] + Phosphate_c [cytosol]
   Genes: unknown gene

147. L leucine transport via ABC system periplasm
   ATP_c [cytosol] + H2O_c [cytosol] + L Leucine p [periplasm] -> ADP_c [cytosol] + H_c [cytosol] + L Leucine c [cytosol] + Phosphate_c [cytosol]
   Genes: (RSP_3968 and RSP_3967 and RSP_3966 and RSP_3964) or (RSP_3968 and RSP_3967 and RSP_3966 and RSP_3965) or (RSP_3297 and RSP_3294 and RSP_3293 and RSP_3295) or (RSP_3297 and RSP_3294 and RSP_3293 and RSP_3296) or (RSP_2923 and RSP_2926 and RSP_2927 and RSP_2925) or (RSP_2923 and RSP_2926 and RSP_2927 and RSP_2924) or (RSP_2275 and RSP_2277 and RSP_2276 and RSP_2274) or (RSP_2275 and RSP_2277 and RSP_2276 and RSP_2278) or (RSP_1290 and RSP_1291 and RSP_1289 and RSP_1287) or (RSP_1290 and RSP_1291 and RSP_1289 and RSP_1288) or (RSP_0301 and RSP_0300 and RSP_0299 and RSP_0297) or (RSP_0301 and RSP_0300 and RSP_0299 and RSP_0298)